Steroid metabolism in Klebsiella pneumoniae 1162281
Subsystem of AGORA2 Klebsiella pneumoniae 1162281, a genome-scale metabolic model of Klebsiella pneumoniae 1162281, version 2.01. It holds 7 reactions and 13 genes.
Reactions are grouped by the subsystem they have in other AGORA2 strains.

reaction | equation | compartment | EC | gene rule | PMID
Acetyl-CoA:cortisol O-acetyltransferase | Acetyl-CoA + cortisol ⇌ CoA + Hydrocortisone acetate | cytoplasm | - | WP_002922426.1 | -
5alpha-cholestan-3-one:NADP+ delta7-oxidoreductase | 5alpha-Cholestan-3-one + NADP+ ⇌ 4-Cholesten-3-one + H+ + NADPH | cytoplasm | - | WP_004180092.1 | -
3alpha,7alpha,24-trihydroxy-5beta-cholestanoyl-CoA oxidoreductase (NAD) | 25(S)-trihydroxycoprostanoyl-CoA + NAD+ ⇌ 3a,7a-Dihydroxy-5b-24-oxocholestanoyl-CoA + H+ + NADH | cytoplasm | - | kp1162281_RS04750 or kp1162281_RS16385 or kp1162281_RS21155 | -
cholesterol ester acylhydrolase | H2O + cholesterol ester ⇌ R total 2 position + cholesterol + H+ | cytoplasm | - | WP_004174805.1 or WP_044784710.1 or kp1162281_RS08825 | -
11-Deoxycorticosterone ketol-isomerase | 11-deoxycorticosterone ⇌ 20-Hydroxy-3-oxopregn-4-en-21-al | cytoplasm | - | WP_019704780.1 or kp1162281_RS03250 | -
20Alpha-Hydroxycholesterol, Hydrogen-Donor:Oxygen Oxidoreductase (17-Alpha-Hydroxylating) | 20-hydroxycholesterol + H+ + NADPH + O2 → 17Alpha,20Alpha-Dihydroxycholesterol + H2O + NADP+ | cytoplasm | 1.14.99.9 | WP_000136268.1 or WP_015063453.1 | -
Steryl-Sulfatase | 3beta-hydroxyandrost-5-en-17-one 3-sulfate(1-) + H2O → 3beta-hydroxyandrost-5-en-17-one + H+ + sulfate | cytoplasm | 3.1.6.2 | kp1162281_RS25040 | -

Genes: WP_002922426.1, WP_004180092.1, kp1162281_RS04750, kp1162281_RS16385, kp1162281_RS21155, WP_004174805.1, WP_044784710.1, kp1162281_RS08825, WP_019704780.1, kp1162281_RS03250, WP_000136268.1, WP_015063453.1, kp1162281_RS25040